The Consensus Genome-Scale Metabolic Model of Yeast (hongzhonglu/digital_cell_course): Glutathione metabolism
Organism: Saccharomyces cerevisiae S288C
14 reactions and 21 genes.

- H+ + hydrogen peroxide + TRX1 -> 2 H2O + TRX1 disulphide in the peroxisome. hydrogen peroxide reductase (thioredoxin) (EC 1.11.1.15), encoded by (TRX2 [YGR209C] and AHP1 [YLR109W]) or (TRX1 [YLR043C] and AHP1 [YLR109W]). PMID 14640681. MetaNetX ID curated (PR #220) | model.S(608,437) curated (PR #222)
- H+ + hydrogen peroxide + TRX1 -> 2 H2O + TRX1 disulphide in the nucleus. thioredoxin (EC 1.11.1.15), encoded by (TRX2 [YGR209C] and DOT5 [YIL010W]) or (DOT5 [YIL010W] and TRX1 [YLR043C]). PMID 12730197. MetaNetX ID curated (PR #220) | model.S(607,795) curated (PR #222)
- NADPH + TRX1 disulphide -> NADP(+) + TRX1 in the cytoplasm. thioredoxin reductase (NADPH) (EC 1.8.1.9), encoded by (TRR1 [YDR353W] and TRX2 [YGR209C]) or (TRR1 [YDR353W] and TRX1 [YLR043C]) or TRR1 [YDR353W]. alternative MetaNetX ID MNXR137353 (PR #220) | model.S(601,796) curated (PR #222)
- RX + glutathione <-> HX + R-S-glutathione in the endoplasmic reticulum. Glutathione S-transferase 1 (EC 2.5.1.18) (GST-I), encoded by GTT1 [YIR038C]. added after new annotation (PR #142) | MetaNetX ID curated (PR #220)
- RX + glutathione <-> HX + R-S-glutathione in the peroxisome. Glutathione S-transferase omega-like 2 (EC 2.5.1.18) (Extracellular mutant protein 4) (Glutathione-dependent dehydroascorbate reductase) (EC 1.8.5.1), encoded by GTO1 [YGR154C]. added after new annotation (PR #142) | MetaNetX ID curated (PR #220)
- 2 glutathione + dehydroascorbate <-> glutathione disulfide + ascorbate in the peroxisome. Glutathione S-transferase omega-like 2 (EC 2.5.1.18) (Extracellular mutant protein 4) (Glutathione-dependent dehydroascorbate reductase) (EC 1.8.5.1), encoded by GTO1 [YGR154C]. added after new annotation (PR #142) | MetaNetX ID curated (PR #220)
- H2O + R-S-Cysteinylglycine <-> L-glycine + S-Substituted L-cysteine in the cytoplasm. Cys-Gly metallodipeptidase DUG1 (EC 3.4.13.-) (Deficient in utilization of glutathione protein 1) (GSH degradosomal complex subunit DUG1), encoded by DUG1 [YFR044C]. added after new annotation (PR #142)
- H2O + L-cysteinylglycine <-> L-cysteine + L-glycine in the cytoplasm. L-cysteinylglycine dipeptidase (EC 3.4.13.-), encoded by DUG1 [YFR044C]. added after new annotation (PR #142)
- S-adenosylmethioninamine + cadaverine -> 5'-S-methyl-5'-thioadenosine + H+ + aminopropylcadaverine in the cytoplasm. S-adenosylmethioninamine:cadaverine 3-aminopropyltransferase (EC 2.5.1.16), encoded by SPE3 [YPR069C] or SPE4 [YLR146C]. New rxns from databases curation (PR #304)
- glutathione + L-alanine -> L-cysteinylglycine + L-gamma-glutamyl-L-alanine in the cytoplasm. g-glutamyltransferase (EC 2.3.2.2, 3.4.19.13), encoded by ECM38 [YLR299W].
- glutathione disulfide + H+ + NADPH -> 2 glutathione + NADP(+) in the cytoplasm. glutathione oxidoreductase (EC 1.8.1.7), encoded by (GRX1 [YCL035C] and GLR1 [YPL091W]) or (GRX3 [YDR098C] and GLR1 [YPL091W]) or (GRX2 [YDR513W] and GLR1 [YPL091W]) or (GRX4 [YER174C] and GLR1 [YPL091W]).
- 2 glutathione + hydrogen peroxide -> glutathione disulfide + 2 H2O in the cytoplasm. glutathione peridoxase (EC 1.11.1.15, 1.11.1.9), encoded by URE2 [YNL229C] or GPX2 [YBR244W] or GRX1 [YCL035C] or GRX2 [YDR513W] or HYR1 [YIR037W] or GPX1 [YKL026C]. rxnDirection curated (PR #227)
- glutathione disulfide + H+ + NADPH -> 2 glutathione + NADP(+) in the mitochondrion. glutathione oxidoreductase (EC 1.8.1.7), encoded by GRX5 [YPL059W] and GLR1 [YPL091W]. PMID 14672937.
- 2 glutathione + hydrogen peroxide -> glutathione disulfide + 2 H2O in the mitochondrion. glutathione peroxidase, mitochondria, encoded by GRX5 [YPL059W]. PMID 12138088. rxnDirection curated (PR #227)

Genes: ECM38, GRX1, GLR1, GRX3, GRX2, GRX4, GRX5, URE2, GPX2, HYR1, GPX1, TRX2, AHP1, TRX1, DOT5, TRR1, GTT1, GTO1, DUG1, SPE3, SPE4